One subsystem of ecModel_batch (SysBioChalmers/EnzymeConstrained_humanModels), a genome-scale metabolic model of Homo sapiens: 319 reactions and 28 genes (part 3 of 3).

212. (No21)
   4.5612e-06 prot_Q9UHK6 [extracellular] + pmet_HMR_6486 [mitochondria] -> 7-carboxy-alpha-chromanol [mitochondria] + AMP [mitochondria] + 2 H+ [mitochondria] + H2O2 [mitochondria] + NADH [mitochondria] + PPi [mitochondria] + propanoyl-CoA [mitochondria]
   Genes: AMACR

213. (No2)
   1.5288e-07 prot_Q99714 [extracellular] + pmet_HMR_6484 [mitochondria] -> 9-carboxy-alpha-chromanol [mitochondria] + acetyl-CoA [mitochondria] + AMP [mitochondria] + 2 H+ [mitochondria] + H2O2 [mitochondria] + NADH [mitochondria] + PPi [mitochondria]
   Genes: HSD17B10

214. (No3)
   2.3837e-06 prot_P40939 [extracellular] + pmet_HMR_6484 [mitochondria] -> 9-carboxy-alpha-chromanol [mitochondria] + acetyl-CoA [mitochondria] + AMP [mitochondria] + 2 H+ [mitochondria] + H2O2 [mitochondria] + NADH [mitochondria] + PPi [mitochondria]
   Genes: HADHA

215. (No4)
   12.8601 prot_O15254 [extracellular] + pmet_HMR_6484 [mitochondria] -> 9-carboxy-alpha-chromanol [mitochondria] + acetyl-CoA [mitochondria] + AMP [mitochondria] + 2 H+ [mitochondria] + H2O2 [mitochondria] + NADH [mitochondria] + PPi [mitochondria]
   Genes: ACOX3

216. (No5)
   8.4175e-07 prot_O00154 [extracellular] + pmet_HMR_6484 [mitochondria] -> 9-carboxy-alpha-chromanol [mitochondria] + acetyl-CoA [mitochondria] + AMP [mitochondria] + 2 H+ [mitochondria] + H2O2 [mitochondria] + NADH [mitochondria] + PPi [mitochondria]
   Genes: ACOT7

217. (No6)
   1.5964e-07 prot_O14734 [extracellular] + pmet_HMR_6484 [mitochondria] -> 9-carboxy-alpha-chromanol [mitochondria] + acetyl-CoA [mitochondria] + AMP [mitochondria] + 2 H+ [mitochondria] + H2O2 [mitochondria] + NADH [mitochondria] + PPi [mitochondria]
   Genes: ACOT8

218. (No7)
   8.4175e-07 prot_P49753 [extracellular] + pmet_HMR_6484 [mitochondria] -> 9-carboxy-alpha-chromanol [mitochondria] + acetyl-CoA [mitochondria] + AMP [mitochondria] + 2 H+ [mitochondria] + H2O2 [mitochondria] + NADH [mitochondria] + PPi [mitochondria]
   Genes: ACOT2

219. (No8)
   4.9017e-08 prot_P30084 [extracellular] + pmet_HMR_6484 [mitochondria] -> 9-carboxy-alpha-chromanol [mitochondria] + acetyl-CoA [mitochondria] + AMP [mitochondria] + 2 H+ [mitochondria] + H2O2 [mitochondria] + NADH [mitochondria] + PPi [mitochondria]
   Genes: ECHS1

220. (No9)
   4.6296e-05 prot_Q6PCB7 [extracellular] + pmet_HMR_6484 [mitochondria] -> 9-carboxy-alpha-chromanol [mitochondria] + acetyl-CoA [mitochondria] + AMP [mitochondria] + 2 H+ [mitochondria] + H2O2 [mitochondria] + NADH [mitochondria] + PPi [mitochondria]
   Genes: SLC27A1

221. (No10)
   1.4172e-06 prot_P51659 [extracellular] + pmet_HMR_6484 [mitochondria] -> 9-carboxy-alpha-chromanol [mitochondria] + acetyl-CoA [mitochondria] + AMP [mitochondria] + 2 H+ [mitochondria] + H2O2 [mitochondria] + NADH [mitochondria] + PPi [mitochondria]
   Genes: HSD17B4

222. (No11)
   1.8769e-05 prot_P55084 [extracellular] + pmet_HMR_6484 [mitochondria] -> 9-carboxy-alpha-chromanol [mitochondria] + acetyl-CoA [mitochondria] + AMP [mitochondria] + 2 H+ [mitochondria] + H2O2 [mitochondria] + NADH [mitochondria] + PPi [mitochondria]
   Genes: HADHB

223. (No12)
   1.5288e-07 prot_Q16836 [extracellular] + pmet_HMR_6484 [mitochondria] -> 9-carboxy-alpha-chromanol [mitochondria] + acetyl-CoA [mitochondria] + AMP [mitochondria] + 2 H+ [mitochondria] + H2O2 [mitochondria] + NADH [mitochondria] + PPi [mitochondria]
   Genes: HADH

224. (No13)
   4.6296e-05 prot_Q5K4L6 [extracellular] + pmet_HMR_6484 [mitochondria] -> 9-carboxy-alpha-chromanol [mitochondria] + acetyl-CoA [mitochondria] + AMP [mitochondria] + 2 H+ [mitochondria] + H2O2 [mitochondria] + NADH [mitochondria] + PPi [mitochondria]
   Genes: SLC27A3

225. (No14)
   4.6296e-05 prot_Q4L235 [extracellular] + pmet_HMR_6484 [mitochondria] -> 9-carboxy-alpha-chromanol [mitochondria] + acetyl-CoA [mitochondria] + AMP [mitochondria] + 2 H+ [mitochondria] + H2O2 [mitochondria] + NADH [mitochondria] + PPi [mitochondria]
   Genes: AASDH

226. (No15)
   12.8601 prot_Q15067 [extracellular] + pmet_HMR_6484 [mitochondria] -> 9-carboxy-alpha-chromanol [mitochondria] + acetyl-CoA [mitochondria] + AMP [mitochondria] + 2 H+ [mitochondria] + H2O2 [mitochondria] + NADH [mitochondria] + PPi [mitochondria]
   Genes: ACOX1

227. (No16)
   4.6296e-05 prot_Q96CM8 [extracellular] + pmet_HMR_6484 [mitochondria] -> 9-carboxy-alpha-chromanol [mitochondria] + acetyl-CoA [mitochondria] + AMP [mitochondria] + 2 H+ [mitochondria] + H2O2 [mitochondria] + NADH [mitochondria] + PPi [mitochondria]
   Genes: ACSF2

228. (No17)
   4.6296e-05 prot_Q6P1M0 [extracellular] + pmet_HMR_6484 [mitochondria] -> 9-carboxy-alpha-chromanol [mitochondria] + acetyl-CoA [mitochondria] + AMP [mitochondria] + 2 H+ [mitochondria] + H2O2 [mitochondria] + NADH [mitochondria] + PPi [mitochondria]
   Genes: SLC27A4

229. (No18)
   1.8769e-05 prot_P42765 [extracellular] + pmet_HMR_6484 [mitochondria] -> 9-carboxy-alpha-chromanol [mitochondria] + acetyl-CoA [mitochondria] + AMP [mitochondria] + 2 H+ [mitochondria] + H2O2 [mitochondria] + NADH [mitochondria] + PPi [mitochondria]
   Genes: ACAA2

230. (No19)
   4.6296e-05 prot_Q4G176 [extracellular] + pmet_HMR_6484 [mitochondria] -> 9-carboxy-alpha-chromanol [mitochondria] + acetyl-CoA [mitochondria] + AMP [mitochondria] + 2 H+ [mitochondria] + H2O2 [mitochondria] + NADH [mitochondria] + PPi [mitochondria]
   Genes: ACSF3

231. (No20)
   8.4175e-07 prot_Q8N9L9 [extracellular] + pmet_HMR_6484 [mitochondria] -> 9-carboxy-alpha-chromanol [mitochondria] + acetyl-CoA [mitochondria] + AMP [mitochondria] + 2 H+ [mitochondria] + H2O2 [mitochondria] + NADH [mitochondria] + PPi [mitochondria]
   Genes: ACOT4

232. (No21)
   4.5612e-06 prot_Q9UHK6 [extracellular] + pmet_HMR_6484 [mitochondria] -> 9-carboxy-alpha-chromanol [mitochondria] + acetyl-CoA [mitochondria] + AMP [mitochondria] + 2 H+ [mitochondria] + H2O2 [mitochondria] + NADH [mitochondria] + PPi [mitochondria]
   Genes: AMACR

233. (No1)
   alpha-tocotrienol [cytosol] + H+ [cytosol] + NADPH [cytosol] + O2 [cytosol] + 0.0006065 prot_Q9HBI6 [extracellular] -> 13-hydroxy-alpha-tocotrienol [cytosol] + H2O [cytosol] + NADP+ [cytosol]
   Genes: CYP4F11

234. (No1)
   13-hydroxy-alpha-tocotrienol [cytosol] + H+ [cytosol] + 2 NADPH [cytosol] + 2 O2 [cytosol] + 0.0006065 prot_Q9HBI6 [extracellular] -> 13-carboxy-alpha-tocotrienol [cytosol] + 3 H2O [cytosol] + 2 NADP+ [cytosol]
   Genes: CYP4F11

235. (arm)
   13-carboxy-alpha-tocotrienol + ATP + CoA + 2 H2O + NAD+ -> pmet_HMR_6432  (mitochondria)
   Genes: ACAA1 or HSD17B10 or HADHA or ACOX3 or ACOT7 or ACOT8 or ACOT2 or ECHS1 or SLC27A1 or HSD17B4 or HADHB or HADH or SLC27A3 or AASDH or ACOX1 or ACSF2 or SLC27A4 or ACAA2 or ACSF3 or ACOT4 or AMACR

236. (No1)
   1.8769e-05 prot_P09110 [extracellular] + pmet_HMR_6432 [mitochondria] -> 11-carboxy-alpha-tocotrienol [mitochondria] + AMP [mitochondria] + 2 H+ [mitochondria] + NADH [mitochondria] + PPi [mitochondria] + propanoyl-CoA [mitochondria]
   Genes: ACAA1

237. (arm)
   11-carboxy-alpha-tocotrienol + ATP + CoA + 2 H2O + NAD+ + O2 -> pmet_HMR_6433  (mitochondria)
   Genes: ACAA1 or HSD17B10 or HADHA or ACOX3 or ACOT7 or ACOT8 or DECR1 or ACOT2 or ECHS1 or SLC27A1 or HSD17B4 or HADHB or HADH or SLC27A3 or AASDH or ACOX1 or ACSF2 or SLC27A4 or ACAA2 or ECI1 or ACSF3 or ACOT4 or ECI2 or AMACR or DECR2

238. (No1)
   1.8769e-05 prot_P09110 [extracellular] + pmet_HMR_6433 [mitochondria] -> 9-carboxy-alpha-tocotrienol [mitochondria] + acetyl-CoA [mitochondria] + AMP [mitochondria] + 2 H+ [mitochondria] + H2O2 [mitochondria] + NADH [mitochondria] + PPi [mitochondria]
   Genes: ACAA1

239. HMR_6434
   9-carboxy-alpha-tocotrienol + ATP + CoA + 2 H2O + NAD+ -> 7-carboxy-alpha-tocotrienol + AMP + 2 H+ + NADH + PPi + propanoyl-CoA  (mitochondria)

240. (arm)
   7-carboxy-alpha-tocotrienol + ATP + CoA + 2 H2O + O2 -> pmet_HMR_6435  (mitochondria)
   Genes: ACAA1 or HSD17B10 or HADHA or ACOX3 or ACOT7 or ACOT8 or DECR1 or ACOT2 or ECHS1 or SLC27A1 or HSD17B4 or HADHB or HADH or SLC27A3 or AASDH or ACOX1 or ACSF2 or SLC27A4 or ACAA2 or ECI1 or ACSF3 or ACOT4 or ECI2 or AMACR or DECR2

241. (No1)
   1.8769e-05 prot_P09110 [extracellular] + pmet_HMR_6435 [mitochondria] -> 5-carboxy-alpha-chromanol [mitochondria] + acetyl-CoA [mitochondria] + AMP [mitochondria] + H+ [mitochondria] + H2O2 [mitochondria] + PPi [mitochondria]
   Genes: ACAA1

242. (No2)
   1.5288e-07 prot_Q99714 [extracellular] + pmet_HMR_6435 [mitochondria] -> 5-carboxy-alpha-chromanol [mitochondria] + acetyl-CoA [mitochondria] + AMP [mitochondria] + H+ [mitochondria] + H2O2 [mitochondria] + PPi [mitochondria]
   Genes: HSD17B10

243. (No3)
   2.3837e-06 prot_P40939 [extracellular] + pmet_HMR_6435 [mitochondria] -> 5-carboxy-alpha-chromanol [mitochondria] + acetyl-CoA [mitochondria] + AMP [mitochondria] + H+ [mitochondria] + H2O2 [mitochondria] + PPi [mitochondria]
   Genes: HADHA

244. (No4)
   12.8601 prot_O15254 [extracellular] + pmet_HMR_6435 [mitochondria] -> 5-carboxy-alpha-chromanol [mitochondria] + acetyl-CoA [mitochondria] + AMP [mitochondria] + H+ [mitochondria] + H2O2 [mitochondria] + PPi [mitochondria]
   Genes: ACOX3

245. (No5)
   8.4175e-07 prot_O00154 [extracellular] + pmet_HMR_6435 [mitochondria] -> 5-carboxy-alpha-chromanol [mitochondria] + acetyl-CoA [mitochondria] + AMP [mitochondria] + H+ [mitochondria] + H2O2 [mitochondria] + PPi [mitochondria]
   Genes: ACOT7

246. (No6)
   1.5964e-07 prot_O14734 [extracellular] + pmet_HMR_6435 [mitochondria] -> 5-carboxy-alpha-chromanol [mitochondria] + acetyl-CoA [mitochondria] + AMP [mitochondria] + H+ [mitochondria] + H2O2 [mitochondria] + PPi [mitochondria]
   Genes: ACOT8

247. (No7)
   6.4094e-05 prot_Q16698 [extracellular] + pmet_HMR_6435 [mitochondria] -> 5-carboxy-alpha-chromanol [mitochondria] + acetyl-CoA [mitochondria] + AMP [mitochondria] + H+ [mitochondria] + H2O2 [mitochondria] + PPi [mitochondria]
   Genes: DECR1

248. (No8)
   8.4175e-07 prot_P49753 [extracellular] + pmet_HMR_6435 [mitochondria] -> 5-carboxy-alpha-chromanol [mitochondria] + acetyl-CoA [mitochondria] + AMP [mitochondria] + H+ [mitochondria] + H2O2 [mitochondria] + PPi [mitochondria]
   Genes: ACOT2

249. (No9)
   4.9017e-08 prot_P30084 [extracellular] + pmet_HMR_6435 [mitochondria] -> 5-carboxy-alpha-chromanol [mitochondria] + acetyl-CoA [mitochondria] + AMP [mitochondria] + H+ [mitochondria] + H2O2 [mitochondria] + PPi [mitochondria]
   Genes: ECHS1

250. (No10)
   4.6296e-05 prot_Q6PCB7 [extracellular] + pmet_HMR_6435 [mitochondria] -> 5-carboxy-alpha-chromanol [mitochondria] + acetyl-CoA [mitochondria] + AMP [mitochondria] + H+ [mitochondria] + H2O2 [mitochondria] + PPi [mitochondria]
   Genes: SLC27A1

251. (No11)
   3.858e-09 prot_P51659 [extracellular] + pmet_HMR_6435 [mitochondria] -> 5-carboxy-alpha-chromanol [mitochondria] + acetyl-CoA [mitochondria] + AMP [mitochondria] + H+ [mitochondria] + H2O2 [mitochondria] + PPi [mitochondria]
   Genes: HSD17B4

252. (No12)
   1.8769e-05 prot_P55084 [extracellular] + pmet_HMR_6435 [mitochondria] -> 5-carboxy-alpha-chromanol [mitochondria] + acetyl-CoA [mitochondria] + AMP [mitochondria] + H+ [mitochondria] + H2O2 [mitochondria] + PPi [mitochondria]
   Genes: HADHB

253. (No13)
   1.5288e-07 prot_Q16836 [extracellular] + pmet_HMR_6435 [mitochondria] -> 5-carboxy-alpha-chromanol [mitochondria] + acetyl-CoA [mitochondria] + AMP [mitochondria] + H+ [mitochondria] + H2O2 [mitochondria] + PPi [mitochondria]
   Genes: HADH

254. (No14)
   4.6296e-05 prot_Q5K4L6 [extracellular] + pmet_HMR_6435 [mitochondria] -> 5-carboxy-alpha-chromanol [mitochondria] + acetyl-CoA [mitochondria] + AMP [mitochondria] + H+ [mitochondria] + H2O2 [mitochondria] + PPi [mitochondria]
   Genes: SLC27A3

255. (No15)
   4.6296e-05 prot_Q4L235 [extracellular] + pmet_HMR_6435 [mitochondria] -> 5-carboxy-alpha-chromanol [mitochondria] + acetyl-CoA [mitochondria] + AMP [mitochondria] + H+ [mitochondria] + H2O2 [mitochondria] + PPi [mitochondria]
   Genes: AASDH

256. (No16)
   12.8601 prot_Q15067 [extracellular] + pmet_HMR_6435 [mitochondria] -> 5-carboxy-alpha-chromanol [mitochondria] + acetyl-CoA [mitochondria] + AMP [mitochondria] + H+ [mitochondria] + H2O2 [mitochondria] + PPi [mitochondria]
   Genes: ACOX1

257. (No17)
   4.6296e-05 prot_Q96CM8 [extracellular] + pmet_HMR_6435 [mitochondria] -> 5-carboxy-alpha-chromanol [mitochondria] + acetyl-CoA [mitochondria] + AMP [mitochondria] + H+ [mitochondria] + H2O2 [mitochondria] + PPi [mitochondria]
   Genes: ACSF2

258. (No18)
   4.6296e-05 prot_Q6P1M0 [extracellular] + pmet_HMR_6435 [mitochondria] -> 5-carboxy-alpha-chromanol [mitochondria] + acetyl-CoA [mitochondria] + AMP [mitochondria] + H+ [mitochondria] + H2O2 [mitochondria] + PPi [mitochondria]
   Genes: SLC27A4

259. (No19)
   1.8769e-05 prot_P42765 [extracellular] + pmet_HMR_6435 [mitochondria] -> 5-carboxy-alpha-chromanol [mitochondria] + acetyl-CoA [mitochondria] + AMP [mitochondria] + H+ [mitochondria] + H2O2 [mitochondria] + PPi [mitochondria]
   Genes: ACAA2

260. (No20)
   1.0175e-05 prot_P42126 [extracellular] + pmet_HMR_6435 [mitochondria] -> 5-carboxy-alpha-chromanol [mitochondria] + acetyl-CoA [mitochondria] + AMP [mitochondria] + H+ [mitochondria] + H2O2 [mitochondria] + PPi [mitochondria]
   Genes: ECI1

261. (No21)
   4.6296e-05 prot_Q4G176 [extracellular] + pmet_HMR_6435 [mitochondria] -> 5-carboxy-alpha-chromanol [mitochondria] + acetyl-CoA [mitochondria] + AMP [mitochondria] + H+ [mitochondria] + H2O2 [mitochondria] + PPi [mitochondria]
   Genes: ACSF3

262. (No22)
   8.4175e-07 prot_Q8N9L9 [extracellular] + pmet_HMR_6435 [mitochondria] -> 5-carboxy-alpha-chromanol [mitochondria] + acetyl-CoA [mitochondria] + AMP [mitochondria] + H+ [mitochondria] + H2O2 [mitochondria] + PPi [mitochondria]
   Genes: ACOT4

263. (No23)
   1.0175e-05 prot_O75521 [extracellular] + pmet_HMR_6435 [mitochondria] -> 5-carboxy-alpha-chromanol [mitochondria] + acetyl-CoA [mitochondria] + AMP [mitochondria] + H+ [mitochondria] + H2O2 [mitochondria] + PPi [mitochondria]
   Genes: ECI2

264. (No24)
   4.5612e-06 prot_Q9UHK6 [extracellular] + pmet_HMR_6435 [mitochondria] -> 5-carboxy-alpha-chromanol [mitochondria] + acetyl-CoA [mitochondria] + AMP [mitochondria] + H+ [mitochondria] + H2O2 [mitochondria] + PPi [mitochondria]
   Genes: AMACR

265. (No25)
   6.4094e-05 prot_Q9NUI1 [extracellular] + pmet_HMR_6435 [mitochondria] -> 5-carboxy-alpha-chromanol [mitochondria] + acetyl-CoA [mitochondria] + AMP [mitochondria] + H+ [mitochondria] + H2O2 [mitochondria] + PPi [mitochondria]
   Genes: DECR2

266. (No2)
   1.5288e-07 prot_Q99714 [extracellular] + pmet_HMR_6433 [mitochondria] -> 9-carboxy-alpha-tocotrienol [mitochondria] + acetyl-CoA [mitochondria] + AMP [mitochondria] + 2 H+ [mitochondria] + H2O2 [mitochondria] + NADH [mitochondria] + PPi [mitochondria]
   Genes: HSD17B10

267. (No3)
   2.3837e-06 prot_P40939 [extracellular] + pmet_HMR_6433 [mitochondria] -> 9-carboxy-alpha-tocotrienol [mitochondria] + acetyl-CoA [mitochondria] + AMP [mitochondria] + 2 H+ [mitochondria] + H2O2 [mitochondria] + NADH [mitochondria] + PPi [mitochondria]
   Genes: HADHA

268. (No4)
   12.8601 prot_O15254 [extracellular] + pmet_HMR_6433 [mitochondria] -> 9-carboxy-alpha-tocotrienol [mitochondria] + acetyl-CoA [mitochondria] + AMP [mitochondria] + 2 H+ [mitochondria] + H2O2 [mitochondria] + NADH [mitochondria] + PPi [mitochondria]
   Genes: ACOX3

269. (No5)
   8.4175e-07 prot_O00154 [extracellular] + pmet_HMR_6433 [mitochondria] -> 9-carboxy-alpha-tocotrienol [mitochondria] + acetyl-CoA [mitochondria] + AMP [mitochondria] + 2 H+ [mitochondria] + H2O2 [mitochondria] + NADH [mitochondria] + PPi [mitochondria]
   Genes: ACOT7

270. (No6)
   1.5964e-07 prot_O14734 [extracellular] + pmet_HMR_6433 [mitochondria] -> 9-carboxy-alpha-tocotrienol [mitochondria] + acetyl-CoA [mitochondria] + AMP [mitochondria] + 2 H+ [mitochondria] + H2O2 [mitochondria] + NADH [mitochondria] + PPi [mitochondria]
   Genes: ACOT8

271. (No7)
   6.4094e-05 prot_Q16698 [extracellular] + pmet_HMR_6433 [mitochondria] -> 9-carboxy-alpha-tocotrienol [mitochondria] + acetyl-CoA [mitochondria] + AMP [mitochondria] + 2 H+ [mitochondria] + H2O2 [mitochondria] + NADH [mitochondria] + PPi [mitochondria]
   Genes: DECR1

272. (No8)
   8.4175e-07 prot_P49753 [extracellular] + pmet_HMR_6433 [mitochondria] -> 9-carboxy-alpha-tocotrienol [mitochondria] + acetyl-CoA [mitochondria] + AMP [mitochondria] + 2 H+ [mitochondria] + H2O2 [mitochondria] + NADH [mitochondria] + PPi [mitochondria]
   Genes: ACOT2

273. (No9)
   4.9017e-08 prot_P30084 [extracellular] + pmet_HMR_6433 [mitochondria] -> 9-carboxy-alpha-tocotrienol [mitochondria] + acetyl-CoA [mitochondria] + AMP [mitochondria] + 2 H+ [mitochondria] + H2O2 [mitochondria] + NADH [mitochondria] + PPi [mitochondria]
   Genes: ECHS1

274. (No10)
   4.6296e-05 prot_Q6PCB7 [extracellular] + pmet_HMR_6433 [mitochondria] -> 9-carboxy-alpha-tocotrienol [mitochondria] + acetyl-CoA [mitochondria] + AMP [mitochondria] + 2 H+ [mitochondria] + H2O2 [mitochondria] + NADH [mitochondria] + PPi [mitochondria]
   Genes: SLC27A1

275. (No11)
   1.4172e-06 prot_P51659 [extracellular] + pmet_HMR_6433 [mitochondria] -> 9-carboxy-alpha-tocotrienol [mitochondria] + acetyl-CoA [mitochondria] + AMP [mitochondria] + 2 H+ [mitochondria] + H2O2 [mitochondria] + NADH [mitochondria] + PPi [mitochondria]
   Genes: HSD17B4

276. (No12)
   1.8769e-05 prot_P55084 [extracellular] + pmet_HMR_6433 [mitochondria] -> 9-carboxy-alpha-tocotrienol [mitochondria] + acetyl-CoA [mitochondria] + AMP [mitochondria] + 2 H+ [mitochondria] + H2O2 [mitochondria] + NADH [mitochondria] + PPi [mitochondria]
   Genes: HADHB

277. (No13)
   1.5288e-07 prot_Q16836 [extracellular] + pmet_HMR_6433 [mitochondria] -> 9-carboxy-alpha-tocotrienol [mitochondria] + acetyl-CoA [mitochondria] + AMP [mitochondria] + 2 H+ [mitochondria] + H2O2 [mitochondria] + NADH [mitochondria] + PPi [mitochondria]
   Genes: HADH

278. (No14)
   4.6296e-05 prot_Q5K4L6 [extracellular] + pmet_HMR_6433 [mitochondria] -> 9-carboxy-alpha-tocotrienol [mitochondria] + acetyl-CoA [mitochondria] + AMP [mitochondria] + 2 H+ [mitochondria] + H2O2 [mitochondria] + NADH [mitochondria] + PPi [mitochondria]
   Genes: SLC27A3

279. (No15)
   4.6296e-05 prot_Q4L235 [extracellular] + pmet_HMR_6433 [mitochondria] -> 9-carboxy-alpha-tocotrienol [mitochondria] + acetyl-CoA [mitochondria] + AMP [mitochondria] + 2 H+ [mitochondria] + H2O2 [mitochondria] + NADH [mitochondria] + PPi [mitochondria]
   Genes: AASDH

280. (No16)
   12.8601 prot_Q15067 [extracellular] + pmet_HMR_6433 [mitochondria] -> 9-carboxy-alpha-tocotrienol [mitochondria] + acetyl-CoA [mitochondria] + AMP [mitochondria] + 2 H+ [mitochondria] + H2O2 [mitochondria] + NADH [mitochondria] + PPi [mitochondria]
   Genes: ACOX1

281. (No17)
   4.6296e-05 prot_Q96CM8 [extracellular] + pmet_HMR_6433 [mitochondria] -> 9-carboxy-alpha-tocotrienol [mitochondria] + acetyl-CoA [mitochondria] + AMP [mitochondria] + 2 H+ [mitochondria] + H2O2 [mitochondria] + NADH [mitochondria] + PPi [mitochondria]
   Genes: ACSF2

282. (No18)
   4.6296e-05 prot_Q6P1M0 [extracellular] + pmet_HMR_6433 [mitochondria] -> 9-carboxy-alpha-tocotrienol [mitochondria] + acetyl-CoA [mitochondria] + AMP [mitochondria] + 2 H+ [mitochondria] + H2O2 [mitochondria] + NADH [mitochondria] + PPi [mitochondria]
   Genes: SLC27A4

283. (No19)
   1.8769e-05 prot_P42765 [extracellular] + pmet_HMR_6433 [mitochondria] -> 9-carboxy-alpha-tocotrienol [mitochondria] + acetyl-CoA [mitochondria] + AMP [mitochondria] + 2 H+ [mitochondria] + H2O2 [mitochondria] + NADH [mitochondria] + PPi [mitochondria]
   Genes: ACAA2

284. (No20)
   1.0175e-05 prot_P42126 [extracellular] + pmet_HMR_6433 [mitochondria] -> 9-carboxy-alpha-tocotrienol [mitochondria] + acetyl-CoA [mitochondria] + AMP [mitochondria] + 2 H+ [mitochondria] + H2O2 [mitochondria] + NADH [mitochondria] + PPi [mitochondria]
   Genes: ECI1

285. (No21)
   4.6296e-05 prot_Q4G176 [extracellular] + pmet_HMR_6433 [mitochondria] -> 9-carboxy-alpha-tocotrienol [mitochondria] + acetyl-CoA [mitochondria] + AMP [mitochondria] + 2 H+ [mitochondria] + H2O2 [mitochondria] + NADH [mitochondria] + PPi [mitochondria]
   Genes: ACSF3

286. (No22)
   8.4175e-07 prot_Q8N9L9 [extracellular] + pmet_HMR_6433 [mitochondria] -> 9-carboxy-alpha-tocotrienol [mitochondria] + acetyl-CoA [mitochondria] + AMP [mitochondria] + 2 H+ [mitochondria] + H2O2 [mitochondria] + NADH [mitochondria] + PPi [mitochondria]
   Genes: ACOT4

287. (No23)
   1.0175e-05 prot_O75521 [extracellular] + pmet_HMR_6433 [mitochondria] -> 9-carboxy-alpha-tocotrienol [mitochondria] + acetyl-CoA [mitochondria] + AMP [mitochondria] + 2 H+ [mitochondria] + H2O2 [mitochondria] + NADH [mitochondria] + PPi [mitochondria]
   Genes: ECI2

288. (No24)
   4.5612e-06 prot_Q9UHK6 [extracellular] + pmet_HMR_6433 [mitochondria] -> 9-carboxy-alpha-tocotrienol [mitochondria] + acetyl-CoA [mitochondria] + AMP [mitochondria] + 2 H+ [mitochondria] + H2O2 [mitochondria] + NADH [mitochondria] + PPi [mitochondria]
   Genes: AMACR

289. (No25)
   6.4094e-05 prot_Q9NUI1 [extracellular] + pmet_HMR_6433 [mitochondria] -> 9-carboxy-alpha-tocotrienol [mitochondria] + acetyl-CoA [mitochondria] + AMP [mitochondria] + 2 H+ [mitochondria] + H2O2 [mitochondria] + NADH [mitochondria] + PPi [mitochondria]
   Genes: DECR2

290. (No2)
   1.5288e-07 prot_Q99714 [extracellular] + pmet_HMR_6432 [mitochondria] -> 11-carboxy-alpha-tocotrienol [mitochondria] + AMP [mitochondria] + 2 H+ [mitochondria] + NADH [mitochondria] + PPi [mitochondria] + propanoyl-CoA [mitochondria]
   Genes: HSD17B10

291. (No3)
   2.3837e-06 prot_P40939 [extracellular] + pmet_HMR_6432 [mitochondria] -> 11-carboxy-alpha-tocotrienol [mitochondria] + AMP [mitochondria] + 2 H+ [mitochondria] + NADH [mitochondria] + PPi [mitochondria] + propanoyl-CoA [mitochondria]
   Genes: HADHA

292. (No4)
   12.8601 prot_O15254 [extracellular] + pmet_HMR_6432 [mitochondria] -> 11-carboxy-alpha-tocotrienol [mitochondria] + AMP [mitochondria] + 2 H+ [mitochondria] + NADH [mitochondria] + PPi [mitochondria] + propanoyl-CoA [mitochondria]
   Genes: ACOX3

293. (No5)
   8.4175e-07 prot_O00154 [extracellular] + pmet_HMR_6432 [mitochondria] -> 11-carboxy-alpha-tocotrienol [mitochondria] + AMP [mitochondria] + 2 H+ [mitochondria] + NADH [mitochondria] + PPi [mitochondria] + propanoyl-CoA [mitochondria]
   Genes: ACOT7

294. (No6)
   1.5964e-07 prot_O14734 [extracellular] + pmet_HMR_6432 [mitochondria] -> 11-carboxy-alpha-tocotrienol [mitochondria] + AMP [mitochondria] + 2 H+ [mitochondria] + NADH [mitochondria] + PPi [mitochondria] + propanoyl-CoA [mitochondria]
   Genes: ACOT8

295. (No7)
   8.4175e-07 prot_P49753 [extracellular] + pmet_HMR_6432 [mitochondria] -> 11-carboxy-alpha-tocotrienol [mitochondria] + AMP [mitochondria] + 2 H+ [mitochondria] + NADH [mitochondria] + PPi [mitochondria] + propanoyl-CoA [mitochondria]
   Genes: ACOT2

296. (No8)
   4.9017e-08 prot_P30084 [extracellular] + pmet_HMR_6432 [mitochondria] -> 11-carboxy-alpha-tocotrienol [mitochondria] + AMP [mitochondria] + 2 H+ [mitochondria] + NADH [mitochondria] + PPi [mitochondria] + propanoyl-CoA [mitochondria]
   Genes: ECHS1

297. (No9)
   4.6296e-05 prot_Q6PCB7 [extracellular] + pmet_HMR_6432 [mitochondria] -> 11-carboxy-alpha-tocotrienol [mitochondria] + AMP [mitochondria] + 2 H+ [mitochondria] + NADH [mitochondria] + PPi [mitochondria] + propanoyl-CoA [mitochondria]
   Genes: SLC27A1

298. (No10)
   1.4172e-06 prot_P51659 [extracellular] + pmet_HMR_6432 [mitochondria] -> 11-carboxy-alpha-tocotrienol [mitochondria] + AMP [mitochondria] + 2 H+ [mitochondria] + NADH [mitochondria] + PPi [mitochondria] + propanoyl-CoA [mitochondria]
   Genes: HSD17B4

299. (No11)
   1.8769e-05 prot_P55084 [extracellular] + pmet_HMR_6432 [mitochondria] -> 11-carboxy-alpha-tocotrienol [mitochondria] + AMP [mitochondria] + 2 H+ [mitochondria] + NADH [mitochondria] + PPi [mitochondria] + propanoyl-CoA [mitochondria]
   Genes: HADHB

300. (No12)
   1.5288e-07 prot_Q16836 [extracellular] + pmet_HMR_6432 [mitochondria] -> 11-carboxy-alpha-tocotrienol [mitochondria] + AMP [mitochondria] + 2 H+ [mitochondria] + NADH [mitochondria] + PPi [mitochondria] + propanoyl-CoA [mitochondria]
   Genes: HADH

301. (No13)
   4.6296e-05 prot_Q5K4L6 [extracellular] + pmet_HMR_6432 [mitochondria] -> 11-carboxy-alpha-tocotrienol [mitochondria] + AMP [mitochondria] + 2 H+ [mitochondria] + NADH [mitochondria] + PPi [mitochondria] + propanoyl-CoA [mitochondria]
   Genes: SLC27A3

302. (No14)
   4.6296e-05 prot_Q4L235 [extracellular] + pmet_HMR_6432 [mitochondria] -> 11-carboxy-alpha-tocotrienol [mitochondria] + AMP [mitochondria] + 2 H+ [mitochondria] + NADH [mitochondria] + PPi [mitochondria] + propanoyl-CoA [mitochondria]
   Genes: AASDH

303. (No15)
   12.8601 prot_Q15067 [extracellular] + pmet_HMR_6432 [mitochondria] -> 11-carboxy-alpha-tocotrienol [mitochondria] + AMP [mitochondria] + 2 H+ [mitochondria] + NADH [mitochondria] + PPi [mitochondria] + propanoyl-CoA [mitochondria]
   Genes: ACOX1

304. (No16)
   4.6296e-05 prot_Q96CM8 [extracellular] + pmet_HMR_6432 [mitochondria] -> 11-carboxy-alpha-tocotrienol [mitochondria] + AMP [mitochondria] + 2 H+ [mitochondria] + NADH [mitochondria] + PPi [mitochondria] + propanoyl-CoA [mitochondria]
   Genes: ACSF2

305. (No17)
   4.6296e-05 prot_Q6P1M0 [extracellular] + pmet_HMR_6432 [mitochondria] -> 11-carboxy-alpha-tocotrienol [mitochondria] + AMP [mitochondria] + 2 H+ [mitochondria] + NADH [mitochondria] + PPi [mitochondria] + propanoyl-CoA [mitochondria]
   Genes: SLC27A4

306. (No18)
   1.8769e-05 prot_P42765 [extracellular] + pmet_HMR_6432 [mitochondria] -> 11-carboxy-alpha-tocotrienol [mitochondria] + AMP [mitochondria] + 2 H+ [mitochondria] + NADH [mitochondria] + PPi [mitochondria] + propanoyl-CoA [mitochondria]
   Genes: ACAA2

307. (No19)
   4.6296e-05 prot_Q4G176 [extracellular] + pmet_HMR_6432 [mitochondria] -> 11-carboxy-alpha-tocotrienol [mitochondria] + AMP [mitochondria] + 2 H+ [mitochondria] + NADH [mitochondria] + PPi [mitochondria] + propanoyl-CoA [mitochondria]
   Genes: ACSF3

308. (No20)
   8.4175e-07 prot_Q8N9L9 [extracellular] + pmet_HMR_6432 [mitochondria] -> 11-carboxy-alpha-tocotrienol [mitochondria] + AMP [mitochondria] + 2 H+ [mitochondria] + NADH [mitochondria] + PPi [mitochondria] + propanoyl-CoA [mitochondria]
   Genes: ACOT4

309. (No21)
   4.5612e-06 prot_Q9UHK6 [extracellular] + pmet_HMR_6432 [mitochondria] -> 11-carboxy-alpha-tocotrienol [mitochondria] + AMP [mitochondria] + 2 H+ [mitochondria] + NADH [mitochondria] + PPi [mitochondria] + propanoyl-CoA [mitochondria]
   Genes: AMACR

310. (No1)
   gamma-tocotrienol [cytosol] + H+ [cytosol] + NADPH [cytosol] + O2 [cytosol] + 0.0006065 prot_Q9HBI6 [extracellular] -> 13-hydroxy-gamma-tocotrienol [cytosol] + H2O [cytosol] + NADP+ [cytosol]
   Genes: CYP4F11

311. (No1)
   13-hydroxy-gamma-tocotrienol [cytosol] + H+ [cytosol] + 2 NADPH [cytosol] + 2 O2 [cytosol] + 0.0006065 prot_Q9HBI6 [extracellular] -> 13-carboxy-gamma-tocotrienol [cytosol] + 3 H2O [cytosol] + 2 NADP+ [cytosol]
   Genes: CYP4F11

312. (No1)
   gamma-tocopherol [cytosol] + H+ [cytosol] + NADPH [cytosol] + O2 [cytosol] + 0.0006065 prot_Q9HBI6 [extracellular] -> 13-hydroxy-gamma-tocopherol [cytosol] + H2O [cytosol] + NADP+ [cytosol]
   Genes: CYP4F11

313. (No1)
   13-hydroxy-gamma-tocopherol [cytosol] + H+ [cytosol] + 2 NADPH [cytosol] + 2 O2 [cytosol] + 0.0006065 prot_Q9HBI6 [extracellular] -> 13-carboxy-gamma-tocopherol [cytosol] + 3 H2O [cytosol] + 2 NADP+ [cytosol]
   Genes: CYP4F11

314. (No1)
   alpha-tocopherol [cytosol] + H+ [cytosol] + NADPH [cytosol] + O2 [cytosol] + 0.0006065 prot_Q9HBI6 [extracellular] -> 13-hydroxy-alpha-tocopherol [cytosol] + H2O [cytosol] + NADP+ [cytosol]
   Genes: CYP4F11

315. (No1)
   13-hydroxy-alpha-tocopherol [cytosol] + H+ [cytosol] + 2 NADPH [cytosol] + 2 O2 [cytosol] + 0.0006065 prot_Q9HBI6 [extracellular] -> 13-carboxy-alpha-tocopherol [cytosol] + 3 H2O [cytosol] + 2 NADP+ [cytosol]
   Genes: CYP4F11

316. (No1)
   gamma-CEHC-glucuronide [cytosol] + H2O [cytosol] + 1.0064e-06 prot_P08236 [extracellular] -> gamma-carboxyethyl-hydroxychroman [cytosol] + glucuronate [cytosol] + H+ [cytosol]
   Genes: GUSB

317. (reversible) (No1)
   gamma-carboxyethyl-hydroxychroman [cytosol] + glucuronate [cytosol] + H+ [cytosol] + 1.0064e-06 prot_P08236 [extracellular] -> gamma-CEHC-glucuronide [cytosol] + H2O [cytosol]
   Genes: GUSB

318. (No1)
   3-carboxy-alpha-chromanol [cytosol] + UDP-glucuronate [cytosol] + 1.9399e-07 prot_P19224 [extracellular] -> alpha-CEHC-glucuronide [cytosol] + UDP [cytosol]
   Genes: UGT1A6

319. (No1)
   alpha-CEHC-glucuronide [cytosol] + H2O [cytosol] + 1.0064e-06 prot_P08236 [extracellular] -> 3-carboxy-alpha-chromanol [cytosol] + glucuronate [cytosol] + H+ [cytosol]
   Genes: GUSB

Subsystem: Vitamin E metabolism